Lactobacillus plantarum strain RI-165 (Tjmoutinho/Lactobacillus): Glycine, serine and threonine metabolism
Organism: Lactiplantibacillus plantarum
21 reactions and 30 genes.
The model file names no subsystems; reactions are grouped by the subsystem or pathway that their identifiers have in BiGG, VMH, KEGG or MetaCyc, so a group may be only a fragment of its pathway.

- ATP + L-Aspartate <-> ADP + 4-Phospho-L-aspartate in the cytosol. ATP:L-aspartate 4-phosphotransferase (EC 2.7.2.4), encoded by (1590_._357_._peg_._2017 or 1590_._357_._peg_._936) or 1590_._357_._peg_._756.
- NADPH + H+ + 4-Phospho-L-aspartate -> NADP + Phosphate + L-Aspartate4-semialdehyde in the cytosol. L-Aspartate-4-semialdehyde:NADP+ oxidoreductase (phosphorylating) (EC 1.2.1.11), encoded by 1590_._357_._peg_._1558 or 1590_._357_._peg_._1558.
- NAD + L-Homoserine <-> NADH + H+ + L-Aspartate4-semialdehyde in the cytosol. L-Homoserine:NAD+ oxidoreductase (EC 1.1.1.3), encoded by (1590_._357_._peg_._2208 or 1590_._357_._peg_._3115) or (1590_._357_._peg_._2208 or 1590_._357_._peg_._3115).
- NADP + L-Homoserine <-> NADPH + H+ + L-Aspartate4-semialdehyde in the cytosol. L-Homoserine:NADP+ oxidoreductase (EC 1.1.1.3), encoded by (1590_._357_._peg_._2208 or 1590_._357_._peg_._3115) or (1590_._357_._peg_._2208 or 1590_._357_._peg_._3115).
- ATP + Glycerate <-> ADP + H+ + 3-Phosphoglycerate in the cytosol. ATP:(R)-glycerate 3-phosphotransferase (EC 2.7.1.31), encoded by 1590_._357_._peg_._1019 or 1590_._357_._peg_._2358.
- NAD + 3-Phosphoglycerate <-> NADH + H+ + 3-Phosphonooxypyruvate in the cytosol. 3-Phospho-D-glycerate:NAD+ 2-oxidoreductase (EC 1.1.1.95), encoded by 1590_._357_._peg_._2992 or 1590_._357_._peg_._556.
- 2-Oxoglutarate + phosphoserine <-> L-Glutamate + 3-Phosphonooxypyruvate in the cytosol. 3-Phosphoserine:2-oxoglutarate aminotransferase (EC 2.6.1.52), encoded by 1590_._357_._peg_._557.
- NADP + Glycerate <-> NADPH + H+ + Hydroxypyruvate in the cytosol. D-Glycerate:NADP+ 2-oxidoreductase (EC 1.1.1.79, 1.1.1.81), encoded by 1590_._357_._peg_._1968 or 1590_._357_._peg_._1968.
- NAD + Glycerate <-> NADH + H+ + Hydroxypyruvate in the cytosol. D-Glycerate:NAD+ 2-oxidoreductase (EC 1.1.1.26, 1.1.1.29, 1.1.1.81), encoded by 1590_._357_._peg_._1968 or 1590_._357_._peg_._1968 or 1590_._357_._peg_._1968.
- ATP + L-Homoserine <-> ADP + H+ + O-Phospho-L-homoserine in the cytosol. ATP:L-homoserine O-phosphotransferase (EC 2.7.1.39), encoded by 1590_._357_._peg_._2209.
- H2O + O-Phospho-L-homoserine -> Phosphate + L-Threonine in the cytosol. O-phospho-L-homoserine phosphate-lyase (adding water;L-threonine-forming) (EC 4.2.3.1, 4.2.99.2), encoded by 1590_._357_._peg_._3021.
- Glycine + L-Arginine <-> Ornithine + Glycocyamine in the cytosol. L-Arginine:glycine amidinotransferase (EC 2.1.4.1), encoded by 1590_._357_._peg_._1039 or 1590_._357_._peg_._282.
- NADP + Choline <-> NADPH + H+ + Betaine aldehyde in the cytosol. rxn12191 (EC 1.1.1.-, 1.1.1.1), encoded by 1590_._357_._peg_._1722 or 1590_._357_._peg_._1862 or 1590_._357_._peg_._2608 or 1590_._357_._peg_._664 or 1590_._357_._peg_._837.
- NAD + Choline <-> NADH + H+ + Betaine aldehyde in the cytosol. choline dehydrogenase (EC 1.1.1.1), encoded by 1590_._357_._peg_._1722 or 1590_._357_._peg_._1862 or 1590_._357_._peg_._2608 or 1590_._357_._peg_._664 or 1590_._357_._peg_._837.
- H2O + Cystathionine -> NH3 + L-Cysteine + 2-Oxobutyrate in the cytosol. L-cystathionine cysteine-lyase (deaminating; 2-oxobutanoate-forming) (EC 4.4.1.1), encoded by 1590_._357_._peg_._600.
- L-Serine + H+ + H2S <-> H2O + L-Cysteine in the cytosol. L-serine hydro-lyase (adding hydrogen sulfide, L-cysteine-forming) (EC 4.2.1.22), encoded by 1590_._357_._peg_._601.
- D-Serine -> NH3 + Pyruvate in the cytosol. D-serine ammonia-lyase (EC 4.3.1.18), encoded by 1590_._357_._peg_._3005.
- L-Serine -> NH3 + Pyruvate in the cytosol. L-serine ammonia-lyase (EC 4.2.1.13, 4.3.1.17, 4.3.1.19), encoded by 1590_._357_._peg_._782 and 1590_._357_._peg_._783.
- H2O + Glycine + 5-10-Methylenetetrahydrofolate <-> L-Serine + Tetrahydrofolate in the cytosol. 5,10-Methylenetetrahydrofolate:glycine hydroxymethyltransferase (EC 2.1.2.1), encoded by 1590_._357_._peg_._1312.
- L-Serine + Indoleglycerol phosphate -> H2O + L-Tryptophan + Glyceraldehyde3-phosphate in the cytosol. L-serine hydro-lyase [adding 1-C-(indol-3-yl)glycerol 3-phosphate; L-tryptophan and glyceraldehyde-3-phosphate-forming] (EC 4.2.1.20), encoded by 1590_._357_._peg_._1855 and 1590_._357_._peg_._1856.
- Tetrahydrofolate + S-Aminomethyldihydrolipoylprotein -> NH3 + 5-10-Methylenetetrahydrofolate + Dihydrolipolprotein in the cytosol. S-aminomethyldihydrolipoylprotein:(6S)-tetrahydrofolate aminomethyltransferase (ammonia-forming) (EC 2.1.2.10), encoded by 1590_._357_._peg_._3055.